Galactose metabolism in Saccharomyces cerevisiae S288C
Subsystem of Model Exported from COBRA Toolbox (hongzhonglu/yeast_GEM_multi_omics_analysis), a genome-scale metabolic model of Saccharomyces cerevisiae S288C. It holds 5 reactions and 2 genes.

1. UTP-glucose-1-phosphate uridylyltransferase (r_1084)
   D-glucose 1-phosphate + H+ + UTP <=> diphosphate + UDP-D-glucose  (cytoplasm)
   Genes: YHL012W or UGP1 [YKL035W]
   Note: MetaNetX ID curated (PR #220)

2. ATP:D-tagatose 6-phosphotransferase (r_4393)
   ATP + D-tagatose => ADP + H+ + D-tagatofuranose 6-phosphate  (cytoplasm)

3. D-tagatose 6-phosphate 4-epimerase (r_4394)
   D-tagatofuranose 6-phosphate <=> D-fructose 6-phosphate  (cytoplasm)
   Note: added after the Biolog update (PR #149); D-tagatose_C Source

4. a-galactosidase (stachyose) (r_4585)
   H2O + stachyose => D-galactose + raffinose  (cytoplasm)
   Note: metabolites observed in metabolomics data (PR #156)

5. stachyose synthase (r_4586)
   sucrose + stachyose => 2 raffinose  (cytoplasm)
   Note: metabolites observed in metabolomics data (PR #156)

Genes: YHL012W, UGP1